KBase model GCF_000195995.1: Fructose and mannose metabolism
Organism: Salmonella enterica subsp. enterica serovar Typhi str. CT18
12 reactions and 14 genes.
The model file names no subsystems; reactions are grouped by the subsystem or pathway that their identifiers have in BiGG, VMH, KEGG or MetaCyc, so a group may be only a fragment of its pathway.

- ATP + D-fructose-1-phosphate <=> ADP + H+ + D-fructose-1,6-bisphosphate in the cytosol. ATP:D-fructose-1-phosphate 6-phosphotransferase (EC 2.7.1.56), encoded by STY2441.
- NAD + Sorbitol 6-phosphate <=> NADH + H+ + D-fructose-6-phosphate in the cytosol. D-sorbitol-6-phosphate:NAD 2-oxidoreductase (EC 1.1.1.140), encoded by STY2956.
- D-fructose-1-phosphate <=> Glycerone-phosphate + D-Glyceraldehyde in the cytosol. D-Fructose 1-phosphate D-glyceraldehyde-3-phosphate-lyase (EC 4.1.2.13), encoded by STY3226.
- L-Fuculose1-phosphate <=> Glycerone-phosphate + L-Lactaldehyde in the cytosol. L-Fuculose-1-phosphate lactaldehyde-lyase (EC 4.1.2.17), encoded by STY3113.
- NADP + GDP-L-fucose <=> NADPH + H+ + GDP-4-dehydro-D-rhamnose in the cytosol. GDP-L-fucose:NADP+ 4-oxidoreductase (3,5-epimerizing) (EC 1.1.1.271), encoded by STY2320.
- L-Fucose <=> L-Fuculose in the cytosol. L-fucose aldose-ketose-isomerase (EC 5.3.1.25, 5.3.1.3), encoded by STY3116.
- ATP + L-Fuculose <=> ADP + H+ + L-Fuculose1-phosphate in the cytosol. ATP:L-fuculose 1-phosphotransferase (EC 2.7.1.51), encoded by STY3117.
- L-Rhamnose <=> L-Rhamnulose in the cytosol. L-Rhamnose ketol-isomerase (EC 5.3.1.14), encoded by STY3827.
- ATP + L-Rhamnulose <=> ADP + H+ + L-Rhamnulose 1-phosphate in the cytosol. ATP:L-rhamnulose 1-phosphotransferase (EC 2.7.1.5), encoded by STY3826.
- D-mannose-6-phosphate <=> D-Mannose1-phosphate in the cytosol. D-Mannose 6-phosphate 1,6-phosphomutase (EC 5.4.2.8), encoded by STY2316 and STY2292.
- GDP + D-Mannose1-phosphate <=> Phosphate + GDP-mannose in the cytosol. GDP:D-mannose-1-phosphate guanylyltransferase (EC 2.7.7.22), encoded by STY2317 and STY2293.
- GDP-mannose => H2O + GDP-4-dehydro-D-rhamnose in the cytosol. GDP-mannose 4,6-hydro-lyase (GDP-4-dehydro-6-deoxy-D-mannose-forming) (EC 4.2.1.47), encoded by STY2321.

Genes: STY2321, STY3117, STY2441, STY3113, STY3826, STY2956, STY3226, STY2317, STY2293, STY2320, STY3116, STY3827, STY2316, STY2292